GCF_001406695.1 (pascalaldo/bigg_models_data): Fructose and mannose metabolism
Organism: an organism or community that the file does not name
8 reactions and 13 genes.
The model file names no subsystems; reactions are grouped by the subsystem or pathway that their identifiers have in BiGG, VMH, KEGG or MetaCyc, so a group may be only a fragment of its pathway.

- ATP + D-Galactose → ADP + D-Galactose 6-phosphate + H+ in the cytosol. A6PAG, encoded by CLOINNGCF_001406695_09665.
- ATP + Beta D-Galactose → ADP + D-Galactose 6-phosphate + H+ in the cytosol. A6PAG2, encoded by CLOINNGCF_001406695_09665.
- CTP + D-Fructose 6-phosphate → CDP + D-Fructose 1,6-bisphosphate + H+ in the cytosol. CD6P, encoded by CLOINNGCF_001406695_09430.
- D-Fructose 1-phosphate ⇌ Dihydroxyacetone phosphate + D-Glyceraldehyde in the cytosol. D Fructose 1 phosphate D glyceraldehyde 3 phosphate lyase (EC 4.1.2.13), encoded by CLOINNGCF_001406695_03695 or CLOINNGCF_001406695_03870 or CLOINNGCF_001406695_07685 or CLOINNGCF_001406695_12405 or CLOINNGCF_001406695_13540 or CLOINNGCF_001406695_17770 or CLOINNGCF_001406695_17825.
- D-Fructose 6-phosphate + ITP → D-Fructose 1,6-bisphosphate + H+ + IDP in the cytosol. ID6P, encoded by CLOINNGCF_001406695_09430.
- GTP + H+ + D-Mannose 1-phosphate → GDP-D-mannose + Diphosphate in the cytosol. Mannose 1 phosphate guanylyltransferase (EC 2.7.7.13), encoded by CLOINNGCF_001406695_17385.
- NAD+ + D-Sorbitol → D-Fructose + H+ + NADH in the cytosol. D sorbitol dehydrogenase  D fructose producing (EC 1.1.1.14, 1.1.1.15), encoded by CLOINNGCF_001406695_03900 or CLOINNGCF_001406695_04145 or CLOINNGCF_001406695_07555.
- D-Fructose 6-phosphate + UTP → D-Fructose 1,6-bisphosphate + H+ + UDP in the cytosol. UTP:D-fructose-6-phosphate 1-phosphotransferase EC:2.7.1.11, encoded by CLOINNGCF_001406695_09430.